Nucleotide salvage pathway in Escherichia coli 97 0003
Subsystem of AGORA2 Escherichia coli 97 0003, a genome-scale metabolic model of Escherichia coli 97 0003, version 2.01. It holds 4 reactions and 6 genes.

- Adenine + 5-Phospho-alpha-D-ribose 1-diphosphate -> AMP + Diphosphate in the cytosol. Adenine Phosphoribosyltransferase (EC 2.4.2.7, 2.4.2.8), encoded by EC970003_RS20360 or WP_001301904.1.
- Guanine + 5-Phospho-alpha-D-ribose 1-diphosphate -> GMP + Diphosphate in the cytosol. Guanine Phosphoribosyltransferase (EC 2.4.2.22, 2.4.2.7, 2.4.2.8), encoded by EC970003_RS22210 or EC970003_RS21530.
- Hypoxanthine + 5-Phospho-alpha-D-ribose 1-diphosphate -> IMP + Diphosphate in the cytosol. Hypoxanthine Phosphoribosyltransferase (Hypoxanthine) (EC 2.4.2.8), encoded by EC970003_RS22210.
- 5-Phospho-alpha-D-ribose 1-diphosphate + uracil -> Diphosphate + UMP in the cytosol. uracil phosphoribosyltransferase (EC 2.4.2.9), encoded by unknown gene and (WP_001295473.1 or EC970003_RS08780).

Genes: EC970003_RS20360, WP_001301904.1, EC970003_RS22210, EC970003_RS21530, WP_001295473.1, EC970003_RS08780